Other glycan degradation - Corynebacterium glutamicum R
KEGG pathway cgt00511
Organism: Corynebacterium glutamicum R (Prokaryotes > Bacteria > Actinomycetota > Corynebacterium)
Derived from the reference map by orthology, which does not show that the pathway is active here.
Class: Metabolism > Glycan biosynthesis and metabolism

## Genes
* cgR_1608: hypothetical protein [K01186; EC 3.2.1.18]
